Plant polysaccharide degradation in Streptococcus pneumoniae GA54354
Subsystem of AGORA2 Streptococcus pneumoniae GA54354, a genome-scale metabolic model of Streptococcus pneumoniae GA54354, version 2.01. It holds 8 reactions and 1 gene.

- Water + Melibiose -> D-Galactose + D-glucose in the cytosol. a-galactosidase (melibiose) (EC 3.2.1.22), encoded by CN62_RS11855.
- Water + Stachyose <-> D-Galactose + Raffinose in the cytosol. a-galactosidase (stachyose) (EC 3.2.1.22), encoded by CN62_RS11855.
- Water + Raffinose -> D-Galactose + Sucrose in the cytosol. Raffinose galactohydrolase (EC 3.2.1.22), encoded by CN62_RS11855.
- Water + Sucrose -> D-Fructose + D-glucose in the cytosol. sucrose hydrolyzing enzyme (EC 3.2.1.26), no gene assigned.
- 29 Water + Chicory inulin -> 29 D-Fructose + D-glucose in the cytosol. Inulin degradation by beta-2->1-fructanase, no gene assigned.
- 2 Water + Kestose (2 fru, 1 glc inulin-type fructo-oligosaccharide) -> 2 D-Fructose + D-glucose in the extracellular space. Beta-2-1 fructan degradation, extracellular (EC 3.2.1.65), no gene assigned.
- 4 Water + Kestopentaose (4 fru, 1 glc inulin-type fructo-oligosaccharide) -> 4 D-Fructose + D-glucose in the extracellular space. Beta-2-1 fructan degradation, extracellular (EC 3.2.1.65), no gene assigned.
- 3 Water + Kestotetraose (3 fru, 1 glc inulin-type fructo-oligosaccharide) -> 3 D-Fructose + D-glucose in the extracellular space. Beta-2-1 fructan degradation, extracellular (EC 3.2.1.65), no gene assigned.